MAGs_co_12129 (ParkinsonLab/ChickenGIT_modeling): LNT-DEGRADATION
Organism: an organism or community that the file does not name
9 reactions and 5 genes.

reaction | equation | compartment | EC | gene rule | PMID
ATP phosphohydrolase (disaccharide-importing) | H2O [cytosol] + ATP [cytosol] + LACT [extracellular space] => ADP [cytosol] + Phosphate [cytosol] + H+ [cytosol] + LACT [cytosol] | several | 3.6.3.18 | MAGs_co_12129_fna23_6359_7489 or MAGs_co_12129_fna4_34332_33193 | -
Lactose galactohydrolase | H2O + LACT => D-Glucose + Galactose | cytosol | 3.2.1.23 | MAGs_co_12129_fna8_61308_59671 | -
Lactose galactohydrolase | H2O + LACT => Galactose + ALPHA-D-GLUCOSE | cytosol | 3.2.1.23 | MAGs_co_12129_fna8_61308_59671 | -
ATP phosphohydrolase (disaccharide-importing) | H2O [cytosol] + ATP [cytosol] + Amylotriose [extracellular space] => ADP [cytosol] + Phosphate [cytosol] + H+ [cytosol] + Amylotriose [cytosol] | several | 3.6.3.18, 7.5.2.2 | MAGs_co_12129_fna23_6359_7489 or MAGs_co_12129_fna4_34332_33193 or MAGs_co_12129_fna5_70485_71540 | -
ATP phosphohydrolase (disaccharide-importing) | H2O [cytosol] + ATP [cytosol] + Maltoheptaose [extracellular space] => ADP [cytosol] + Phosphate [cytosol] + H+ [cytosol] + Maltoheptaose [cytosol] | several | 3.6.3.18 | MAGs_co_12129_fna23_6359_7489 or MAGs_co_12129_fna4_34332_33193 | -
ATP phosphohydrolase (disaccharide-importing) | H2O [cytosol] + ATP [cytosol] + TRHL [extracellular space] => ADP [cytosol] + Phosphate [cytosol] + H+ [cytosol] + TRHL [cytosol] | several | 3.6.3.18 | MAGs_co_12129_fna23_6359_7492 or MAGs_co_12129_fna4_34332_33193 | -
ATP phosphohydrolase (disaccharide-importing) | H2O [cytosol] + ATP [cytosol] + Stachyose [extracellular space] => ADP [cytosol] + Phosphate [cytosol] + H+ [cytosol] + Stachyose [cytosol] | several | 3.6.3.18 | MAGs_co_12129_fna23_6359_7489 or MAGs_co_12129_fna4_34332_33193 | -
ATP phosphohydrolase (lbeta-lactose importing) | H2O [cytosol] + ATP [cytosol] + beta-Lactose [extracellular space] => ADP [cytosol] + Phosphate [cytosol] + H+ [cytosol] + beta-Lactose [cytosol] | several | 3.6.3.18, 7.5.2.2 | MAGs_co_12129_fna23_6359_7489 or MAGs_co_12129_fna4_34332_33193 | -
Lacto-N-biose ABC transporter | H2O [cytosol] + ATP [cytosol] + Lacto-N-biose [extracellular space] => ADP [cytosol] + Phosphate [cytosol] + H+ [cytosol] + Lacto-N-biose [cytosol] | several | 3.6.3.18, 7.5.2.2 | MAGs_co_12129_fna23_6359_7489 or MAGs_co_12129_fna4_34332_33193 | -